A KEGG organism pathway
Organism: Leptospira interrogans serovar Linhai (Prokaryotes > Bacteria > Spirochaetota > Leptospira)
Derived from the reference map by orthology, which does not show that the pathway is active here.

## Reaction sequence 1
1) alpha-D-Glucose => alpha-D-Glucose 6-phosphate. ATP + alpha-D-Glucose <=> ADP + alpha-D-Glucose 6-phosphate (R01786, EC 2.7.1.2). Catalysed by glucokinase: nagC (LIL_11307).
2) alpha-D-Glucose 6-phosphate <=> D-Glucose 1-phosphate. D-Glucose 1-phosphate <=> alpha-D-Glucose 6-phosphate (R00959, EC 5.4.2.2). Catalysed by phosphoglucomutase: manB2 (LIL_11890).
3) D-Glucose 1-phosphate <=> UDP-glucose. UTP + D-Glucose 1-phosphate <=> Diphosphate + UDP-glucose (R00289, EC 2.7.7.9). Catalysed by UTP--glucose-1-phosphate uridylyltransferase: galF (LIL_20213).

## Reaction sequence 2
1) D-Fructose 6-phosphate <=> D-Mannose 6-phosphate. D-Mannose 6-phosphate <=> D-Fructose 6-phosphate (R00772, EC 5.3.1.8). Catalysed by mannose-6-phosphate isomerase: manA (LIL_13032).
2) D-Mannose 6-phosphate <=> D-Mannose 1-phosphate (R01818, EC 5.4.2.8). Catalysed by phosphomannomutase: manB1 (LIL_10451).
3) D-Mannose 1-phosphate <=> GDP-mannose. GTP + D-Mannose 1-phosphate <=> Diphosphate + GDP-mannose (R00885, EC 2.7.7.13). Catalysed by mannose-1-phosphate guanylyltransferase: gcd1 (LIL_12324); mannose-1-phosphate guanylyltransferase: manC (LIL_12371).
4) GDP-mannose => GDP-4-dehydro-6-deoxy-D-mannose. GDP-mannose <=> GDP-4-dehydro-6-deoxy-D-mannose + H2O (R00888, EC 4.2.1.47). Catalysed by GDPmannose 4,6-dehydratase: gmd (LIL_13266).
5) GDP-4-dehydro-6-deoxy-D-mannose => GDP-4-amino-4,6-dideoxy-alpha-D-mannose. GDP-4-amino-4,6-dideoxy-alpha-D-mannose + 2-Oxoglutarate <=> GDP-4-dehydro-6-deoxy-D-mannose + L-Glutamate (R10460, EC 2.6.1.102). Catalysed by perosamine synthetase: wecE6 (LIL_13138).

## Reaction sequence 3 (genes listed for only part of it)
1) D-Fructose 6-phosphate => D-Glucosamine 6-phosphate. L-Glutamine + D-Fructose 6-phosphate <=> L-Glutamate + D-Glucosamine 6-phosphate (R00768, EC 2.6.1.16). Catalysed by glutamine---fructose-6-phosphate transaminase (isomerizing): glmS (LIL_10450).
2) D-Glucosamine 6-phosphate <=> alpha-D-Glucosamine 1-phosphate. Reaction R02060. No gene is listed for this step.
3) alpha-D-Glucosamine 1-phosphate => N-Acetyl-alpha-D-glucosamine 1-phosphate. Reaction R05332. No gene is listed for this step.
4) N-Acetyl-alpha-D-glucosamine 1-phosphate => UDP-N-acetyl-alpha-D-glucosamine. Reaction R00416. No gene is listed for this step.
5) UDP-N-acetyl-alpha-D-glucosamine => UDP-N-acetyl-3-(1-carboxyvinyl)-D-glucosamine. Phosphoenolpyruvate + UDP-N-acetyl-alpha-D-glucosamine <=> UDP-N-acetyl-3-(1-carboxyvinyl)-D-glucosamine + Orthophosphate (R00660, EC 2.5.1.7). Catalysed by UDP-N-acetylglucosamine 1-carboxyvinyltransferase: murA (LIL_13347).
6) UDP-N-acetyl-3-(1-carboxyvinyl)-D-glucosamine => UDP-N-acetylmuramate. UDP-N-acetylmuramate + NAD+ <=> UDP-N-acetyl-3-(1-carboxyvinyl)-D-glucosamine + NADH + H+ (R03191, EC 1.3.1.98). Catalysed by UDP-N-acetylmuramate dehydrogenase: murB (LIL_13237). Alternatively: UDP-N-acetylmuramate + NADP+ <=> UDP-N-acetyl-3-(1-carboxyvinyl)-D-glucosamine + NADPH + H+ (R03192, EC 1.3.1.98). Catalysed by UDP-N-acetylmuramate dehydrogenase: murB.

## Reaction sequence 4 (genes listed for only part of it)
1) UDP-glucose => UDP-glucuronate. UDP-glucose + H2O + 2 NAD+ <=> UDP-glucuronate + 2 NADH + 2 H+ (R00286, EC 1.1.1.22). Catalysed by UDPglucose 6-dehydrogenase: ugd (LIL_12422).
2) UDP-glucuronate => UDP-D-xylose. UDP-glucuronate <=> UDP-D-xylose + CO2 (R01384, EC 4.1.1.35). Catalysed by UDP-glucuronate decarboxylase: wcaG1 (LIL_10047).
3) UDP-D-xylose <=> UDP-L-arabinose. Reaction R01473. No gene is listed for this step.

## Further reactions
alpha-D-Galactose => alpha-D-Galactose 1-phosphate. ATP + alpha-D-Galactose <=> ADP + alpha-D-Galactose 1-phosphate (R01092, EC 2.7.1.6). Catalysed by galactokinase: galK (LIL_13207).
UDP-glucose <=> UDP-alpha-D-galactose (R00291, EC 5.1.3.2). Catalysed by UDP-glucose 4-epimerase: wcaG5 (LIL_12325), galE (LIL_13254), LIL_13513.
Chitobiose => N-Acetyl-D-glucosamine. Chitobiose + H2O <=> 2 N-Acetyl-D-glucosamine (R00022, EC 3.2.1.52). Catalysed by beta-N-acetylhexosaminidase: bglX (LIL_11535).
alpha-D-Glucose 6-phosphate <=> beta-D-Fructose 6-phosphate (R02740, EC 5.3.1.9). Catalysed by glucose-6-phosphate isomerase: pgi (LIL_13208).
alpha-D-Glucose 6-phosphate <=> D-Fructose 6-phosphate (R13199, EC 5.3.1.9). Catalysed by glucose-6-phosphate isomerase: pgi.
GDP-L-fucose <=> GDP-4-dehydro-6-deoxy-D-mannose. GDP-L-fucose + NADP+ <=> GDP-4-dehydro-6-deoxy-D-mannose + NADPH + H+ (R05692, EC 1.1.1.271). Catalysed by GDP-L-fucose synthase: wcaG6 (LIL_12328).

## Other genes on the map
LIL_12275: polysaccharide biosynthesis protein [K15894; EC 4.2.1.115]
LIL_12297: putative glycosyltransferase [K15897; EC 3.6.1.57]
rfbB1 (LIL_10203): dTDP-D-glucose 4,6-dehydratase [K15856; EC 1.1.1.281]

The pathway described above: Amino sugar and nucleotide sugar metabolism - Leptospira interrogans serovar Linhai
KEGG pathway lis00520
Class: Metabolism > Glycan biosynthesis and metabolism

## Modules complete in this genome
UDP-Glc biosynthesis, Glc => UDP-Glc (M00549)
GDP-D-Rha4N biosynthesis, Fru-6P => GDP-D-Rha4N (M01006)
GDP-Man biosynthesis, Fru-6P => GDP-Man (M01000)
